One subsystem of Lactobacillus vaginalis DSM 5837 = ATCC 49540 (Tjmoutinho/Lactobacillus), a genome-scale metabolic model of Limosilactobacillus vaginalis DSM 5837 = ATCC 49540: 19 reactions and 29 genes.
The model file names no subsystems; reactions are grouped by the subsystem or pathway that their identifiers have in BiGG, VMH, KEGG or MetaCyc, so a group may be only a fragment of its pathway.

1. ITP:oxaloacetate carboxy-lyase (adding ITP; phosphoenolpyruvate-forming), EC 4.1.1.32
   Oxaloacetate + ITP <-> CO2 + Phosphoenolpyruvate + IDP  (cytosol)
   Genes: 1423814_._6_._peg_._1203

2. ATP:pyruvate 2-O-phosphotransferase, EC 2.7.1.40
   ATP + Pyruvate <-> ADP + Phosphoenolpyruvate + H+  (cytosol)
   Genes: 1423814_._6_._peg_._95

3. 2-phospho-D-glycerate hydro-lyase (phosphoenolpyruvate-forming), EC 4.2.1.11
   2-Phospho-D-glycerate <-> H2O + Phosphoenolpyruvate  (cytosol)
   Genes: 1423814_._6_._peg_._218 or 1423814_._6_._peg_._539

4. D-Glyceraldehyde-3-phosphate:NAD+ oxidoreductase(phosphorylating), EC 1.2.1.12, 1.2.1.59
   NAD + Phosphate + Glyceraldehyde3-phosphate <-> NADH + H+ + 1,3-Bisphospho-D-glycerate  (cytosol)
   Genes: 1423814_._6_._peg_._221

5. ATP:3-phospho-D-glycerate 1-phosphotransferase, EC 2.7.2.3
   ATP + 3-Phosphoglycerate <-> ADP + 1,3-Bisphospho-D-glycerate  (cytosol)
   Genes: 1423814_._6_._peg_._220

6. 3-phospho-D-glycerate 1,2-phosphomutase, EC 5.4.2.1, 5.4.2.4
   H+ + 1,3-Bisphospho-D-glycerate <-> DPG  (cytosol)
   Genes: 1423814_._6_._peg_._231

7. GTP:oxaloacetate carboxy-lyase (adding GTP;phosphoenolpyruvate-forming), EC 4.1.1.32
   Oxaloacetate + GTP -> CO2 + GDP + Phosphoenolpyruvate  (cytosol)
   Genes: 1423814_._6_._peg_._1203

8. (S)-Lactate:NAD+ oxidoreductase, EC 1.1.1.27
   NAD + L-Lactate <-> NADH + Pyruvate + H+  (cytosol)
   Genes: (1423814_._6_._peg_._1142 or 1423814_._6_._peg_._1498 or 1423814_._6_._peg_._970 or 1423814_._6_._peg_._985) or (1423814_._6_._peg_._1142 or 1423814_._6_._peg_._1498 or 1423814_._6_._peg_._970 or 1423814_._6_._peg_._985)

9. pyruvate:thiamin diphosphate acetaldehydetransferase (decarboxylating), EC 1.2.4.1, 2.2.1.6, 4.1.1.1
   Pyruvate + TPP + H+ -> CO2 + 2-Hydroxyethyl-ThPP  (cytosol)
   Genes: 1423814_._6_._peg_._1729 and 1423814_._6_._peg_._1730

10. 2-(alpha-Hydroxyethyl)thiamine diphosphate:lipoamide, EC 1.2.4.1
   Lipoamide + 2-Hydroxyethyl-ThPP <-> TPP + S-Acetyldihydrolipoamide  (cytosol)
   Genes: 1423814_._6_._peg_._1729 and 1423814_._6_._peg_._1730

11. acetyl-CoA:enzyme N6-(dihydrolipoyl)lysine S-acetyltransferase, EC 2.3.1.12
   Acetyl-CoA + Dihydrolipoamide <-> CoA + S-Acetyldihydrolipoamide  (cytosol)
   Genes: 1423814_._6_._peg_._1731

12. D-glyceraldehyde-3-phosphate aldose-ketose-isomerase, EC 5.3.1.1
   Glyceraldehyde3-phosphate <-> Glycerone-phosphate  (cytosol)
   Genes: 1423814_._6_._peg_._1125 or 1423814_._6_._peg_._219

13. 2-Phospho-D-glycerate 2,3-phosphomutase, EC 5.4.2.1, 5.4.2.11, 5.4.2.12
   2-Phospho-D-glycerate <-> 3-Phosphoglycerate  (cytosol)
   Genes: 1423814_._6_._peg_._501 or 1423814_._6_._peg_._617

14. Ethanol:NAD+ oxidoreductase, EC 1.1.1.1, 1.1.1.71
   NAD + Ethanol <-> NADH + H+ + Acetaldehyde  (cytosol)
   Genes: (1423814_._6_._peg_._1105 or 1423814_._6_._peg_._243 or 1423814_._6_._peg_._540 or 1423814_._6_._peg_._686 or 1423814_._6_._peg_._751 or 1423814_._6_._peg_._881) or (1423814_._6_._peg_._1105 or 1423814_._6_._peg_._243 or 1423814_._6_._peg_._540 or 1423814_._6_._peg_._686 or 1423814_._6_._peg_._751 or 1423814_._6_._peg_._881)

15. alpha-D-Glucose 1-phosphate 1,6-phosphomutase, EC 5.4.2.2, 5.4.2.5
   Glucose-1-phosphate <-> D-glucose-6-phosphate  (cytosol)
   Genes: 1423814_._6_._peg_._56

16. alpha-D-Glucose 6-phosphate ketol-isomerase, EC 5.1.3.15, 5.3.1.9
   D-glucose-6-phosphate <-> beta-D-Glucose 6-phosphate  (cytosol)
   Genes: 1423814_._6_._peg_._1513 or 1423814_._6_._peg_._294

17. beta-D-Glucose 6-phosphate ketol-isomerase, EC 5.3.1.9
   beta-D-Glucose 6-phosphate <-> D-fructose-6-phosphate  (cytosol)
   Genes: 1423814_._6_._peg_._1513 or 1423814_._6_._peg_._294

18. ATP:beta-D-glucose 6-phosphotransferase, EC 2.7.1.1, 2.7.1.2
   ATP + beta-D-Glucose <-> ADP + H+ + beta-D-Glucose 6-phosphate  (cytosol)
   Genes: 1423814_._6_._peg_._1629

19. D-glucose 1-epimerase, EC 5.1.3.3
   D-Glucose <-> beta-D-Glucose  (cytosol)
   Genes: 1423814_._6_._peg_._683

Subsystem: Glycolysis / Gluconeogenesis